Teichoic acid biosynthesis - Lachnospiraceae bacterium oral taxon 500
KEGG pathway lbw00552
Organism: Lachnospiraceae bacterium oral taxon 500 (Prokaryotes > Bacteria > Clostridia > unclassified Lachnospiraceae)
Genes are placed on KEGG's reference pathway by orthology. The organism may not use every step.
Class: Metabolism > Glycan biosynthesis and metabolism

[Reactions]
- di-trans,poly-cis-Undecaprenyl diphosphate => di-trans,poly-cis-Undecaprenyl phosphate. di-trans,poly-cis-Undecaprenyl diphosphate + H2O <=> di-trans,poly-cis-Undecaprenyl phosphate + Orthophosphate (R05627, EC 3.6.1.27). Catalysed by undecaprenyl-diphosphatase: C3V36_06300.
- UDP-N-acetyl-D-glucosamine + di-trans,poly-cis-Undecaprenyl phosphate => N-Acetyl-alpha-D-glucosaminyl-diphospho-ditrans,octacis-undecaprenol. UDP-N-acetyl-D-glucosamine + di-trans,poly-cis-Undecaprenyl phosphate <=> N-Acetyl-alpha-D-glucosaminyl-diphospho-ditrans,octacis-undecaprenol + UMP (R12859, EC 2.7.8.33). Catalysed by UDP-GlcNAc:undecaprenyl-phosphate/decaprenyl-phosphate GlcNAc-1-phosphate transferase: C3V36_01095.
- N-Acetyl-alpha-D-glucosaminyl-diphospho-ditrans,octacis-undecaprenol + UDP-N-acetyl-D-mannosamine => N-Acetyl-beta-D-mannosaminyl-(1->4)-N-acetyl-alpha-D-glucosaminyl-diphospho-ditrans,octacis-undecaprenol. UDP-N-acetyl-D-mannosamine + N-Acetyl-alpha-D-glucosaminyl-diphospho-ditrans,octacis-undecaprenol <=> N-Acetyl-beta-D-mannosaminyl-(1->4)-N-acetyl-alpha-D-glucosaminyl-diphospho-ditrans,octacis-undecaprenol + UDP (R06129, EC 2.4.1.187). Catalysed by N-acetylglucosaminyldiphosphoundecaprenol N-acetyl-beta-D-mannosaminyltransferase: C3V36_08335.
- UDP-D-glucose + 1,2-Diacyl-sn-glycerol => alpha-Glc-DAG. UDP-D-glucose + 1,2-Diacyl-sn-glycerol <=> UDP + alpha-Glc-DAG (R12902, EC 2.4.1.337). Catalysed by 1,2-diacylglycerol 3-alpha-glucosyltransferase: C3V36_10780, C3V36_09360.

[Other genes on the map]
- C3V36_08325: hypothetical protein [K01005; EC 2.7.8.-]
- C3V36_08330: hypothetical protein [K01005; EC 2.7.8.-]
